# Cardiolipin Biosynthesis CL(8:0/i-16:0/i-19:0/25:0) (SMP0438413)

Organism: Homo sapiens
Category: Metabolite Pathway / Metabolic

## Description
Cardiolipin (CL) is an important component of the inner mitochondrial membrane where it constitutes about 20% of the total lipid composition. It is essential for the optimal function of numerous enzymes that are involved in mitochondrial energy metabolism (Wikipedia). Cardiolipin biosynthesis occurs mainly in the mitochondria, but there also exists an alternative synthesis route for CDP-diacylglycerol that takes place in the endoplasmic reticulum. This second route may supplement this pathway. All membrane-localized enzymes are coloured dark green in the image. First, dihydroxyacetone phosphate (or glycerone phosphate) from glycolysis is used by the cytosolic enzyme glycerol-3-phosphate dehydrogenase [NAD(+)] to synthesize sn-glycerol 3-phosphate. Second, the mitochondrial outer membrane enzyme glycerol-3-phosphate acyltransferase esterifies an acyl-group to the sn-1 position of sn-glycerol 3-phosphate to form 1-acyl-sn-glycerol 3-phosphate (lysophosphatidic acid or LPA). Third, the enzyme 1-acyl-sn-glycerol-3-phosphate acyltransferase converts LPA into phosphatidic acid (PA or 1,2-diacyl-sn-glycerol 3-phosphate) by esterifying an acyl-group to the sn-2 position of the glycerol backbone. PA is then transferred to the inner mitochondrial membrane to continue cardiolipin synthesis. Fourth, magnesium-dependent phosphatidate cytidylyltransferase catalyzes the conversion of PA into CDP-diacylglycerol. Fifth, CDP-diacylglycerol--glycerol-3-phosphate 3-phosphatidyltransferase synthesizes phosphatidylglycerophosphate (PGP). Sixth, phosphatidylglycerophosphatase and protein-tyrosine phosphatase dephosphorylates PGP to form phosphatidylglycerol (PG). Last, cardiolipin synthase catalyzes the synthesis of cardiolipin by transferring a phosphatidyl group from a second CDP-diacylglycerol to PG. It requires a divalent metal cation cofactor.

## References
PMID 16678169, PMID 21173190, PMID 22409430, PMID 18238778, PMID 16460752, PMID 24549054, PMID 7772607, PMID 14702039, PMID 17974005